Pathway: Salmonella infection - Salmonella enterica subsp. enterica serovar Dublin
KEGG pathway sed05132
Organism: Salmonella enterica subsp. enterica serovar Dublin (Prokaryotes > Bacteria > Enterobacteria > Salmonella)
Genes are placed on KEGG's reference pathway by orthology. The organism may not use every step.
Class: Human Diseases > Infectious disease: bacterial

## Interactions and regulation (reference wiring, genes placed by orthology)
* Key: -> activation, -| inhibition, => induced expression, =| repressed expression, --- binding, -+- dissociation, ..> indirect effect, -/- lost interaction, ... state change.
* SeD_A0894 [slrP] -| trx (ubiquitination)
* SeD_A4564 [sseK1] -| gapA

## Genes
* gapA (SeD_A2066): gIyceraldehyde-3-phosphate dehydrogenase [K00134; EC 1.2.1.12]
* SeD_A1285: phase-1 flagellin [K02406]
* eprI (SeD_A1937): type III secretion apparatus needle protein [K03221]
* eprI (SeD_A3183): type III secretion apparatus needle protein [K03221]
* trx (SeD_A4304): thioredoxin [K03671]
* htpG (SeD_A0532): chaperone protein HtpG [K04079]
* SeD_A1167: inositol phosphate phosphatase SopB [K13085; EC 3.1.3.78]
* SeD_A3192: invasin A [K13284]
* SeD_A3195: invasin B [K13285]
* SeD_B0024: phosphothreonine lyase [K13450; EC 4.2.3.-]
* SeD_A3188: secreted effector protein SptP [K13740]
* SeD_A1429: guanine nucleotide exchange factor SopE [K13741]
* SeD_A1457: guanine nucleotide exchange factor SopE [K13741]
* SeD_A2143: protein SifA [K15347]
* SeD_A1939: secreted effector protein SseF [K15350]
* SeD_A3077: secreted effector protein PipB2 [K15352]
* SeD_A2582: E3 ubiquitin-protein ligase SspH2 [K15353]
* SeD_A1126: secreted effector protein SseI [K15354]
* SeD_B0026: salmonella plasmid virulence protein D [K19557]
* SeD_A3182: type III secretion system protein [K22487]
* SeD_A1036: secreted effector protein SopD2 [K23936]
* SeD_A2246: type III secretion system effector arginine glycosyltransferase [K23943]
* SeD_A4564: type III secretion system effector arginine glycosyltransferase [K23944]
* SeD_A0894: leucine-rich repeat protein [K23946; EC 2.3.2.27]
